SRR9220282.asm1 (Gibbons-Lab/2021_microbiome_course_data): Oxidoreduction of electron transfer metabolites
Organism: an organism or community that the file does not name
5 reactions and 5 genes.
The model file names no subsystems; reactions are grouped by the subsystem or pathway that their identifiers have in BiGG, VMH, KEGG or MetaCyc, so a group may be only a fragment of its pathway.

1. CO2FO
   Carbon monoxide + Oxidized ferredoxin + H2O -> CO2 + Reduced ferredoxin + 2 H+  (cytosol)
   Genes: k141_33_23

2. FORMATE-DEHYDROGENASE-NADP+-RXN
   Formate + NADP+ -> CO2 + NADPH  (cytosol)
   Genes: k141_8_164

3. FNRR3
   Oxidized ferredoxin + Hydrogen -> Reduced ferredoxin + 2 H+  (cytosol)
   Genes: k141_3_41 or k141_85_92

4. NADH dehydrogenase (ubiquinone-8 & 3.5 protons), EC 1.6.5.3
   4.5 H+ [cytosol] + NADH [cytosol] + Ubiquinone-8 [cytosol] -> 3.5 H+ [extracellular space] + NAD+ [cytosol] + Ubiquinol-8 [cytosol]
   Genes: k141_3_41

5. Succinyl-coA reductase (NADPH), EC 1.2.1.76
   H+ + NADPH + Succinyl-CoA <-> CoA + NADP+ + Succinic semialdehyde  (cytosol)
   Genes: k141_3_40

Genes: k141_33_23, k141_8_164, k141_3_41, k141_85_92, k141_3_40